ecModel (SysBioChalmers/EnzymeConstrained_humanModels): Exchange/demand reactions (part 1 of 6)
Organism: Homo sapiens
1481 reactions and 11 genes.

1. Serpin Peptidase Inhibitor, Clade A (Alpha-1 Antiproteinase, Antitrypsin), Member 1 Protein Assembly (r1094)
   26 alanine + 7 arginine + 19 asparagine + 24 aspartate + 1672 ATP + 3 cysteine + 32 glutamate + 18 glutamine + 24 glycine + 1672 H2O + 13 histidine + 20 isoleucine + 51 leucine + 34 lysine + 10 methionine + 27 phenylalanine + 19 proline + 25 serine + 30 threonine + 3 tryptophan + 6 tyrosine + 27 valine → 1254 ADP + 418 AMP + antitrypsin + 1254 Pi + 418 PPi  (cytosol)
   Genes: SERPINA1

2. NADH Dehydrogenase (Ubiquinone) 1, AlphaBeta Subcomplex, 1 Protein Assembly (r1096)
   11 alanine + 9 arginine + asparagine + 8 aspartate + 496 ATP + 2 cysteine + 5 glutamate + 7 glutamine + 6 glycine + 496 H2O + histidine + 4 isoleucine + 20 leucine + 4 lysine + 5 methionine + 3 phenylalanine + 9 proline + 8 serine + 6 threonine + 4 tyrosine + 11 valine → 372 ADP + 124 AMP + apo-[ACP] + 372 Pi + 124 PPi  (cytosol)
   Genes: NDUFAB1

3. Acp Protein Assembly (r1097)
   3 alanine + arginine + asparagine + 13 aspartate + 348 ATP + cysteine + 9 glutamate + 3 glutamine + 3 glycine + 348 H2O + histidine + 8 isoleucine + 10 leucine + 7 lysine + 5 methionine + 3 phenylalanine + 5 proline + 3 serine + threonine + 4 tyrosine + 6 valine → 261 ADP + 87 AMP + mitoApo-[ACP] + 261 Pi + 87 PPi  (mitochondria)
   Genes: NDUFAB1

4. Apo-Cib Protein Assembly (r1098)
   5 alanine + 4 arginine + asparagine + 4 aspartate + 332 ATP + 8 glutamate + 3 glutamine + 3 glycine + 332 H2O + 4 isoleucine + 12 leucine + 9 lysine + 2 methionine + 4 phenylalanine + 4 proline + 9 serine + 3 threonine + tryptophan + 7 valine → 249 ADP + 83 AMP + apoC1 + 249 Pi + 83 PPi  (cytosol)
   Genes: APOC1

5. Apo-E Protein Assembly (r1112), EC 4.1.3.6
   39 alanine + 34 arginine + asparagine + 11 aspartate + 1268 ATP + 2 cysteine + 40 glutamate + 32 glutamine + 18 glycine + 1268 H2O + 2 histidine + 2 isoleucine + 41 leucine + 13 lysine + 8 methionine + 4 phenylalanine + 8 proline + 14 serine + 12 threonine + 8 tryptophan + 4 tyrosine + 24 valine → 951 ADP + 317 AMP + apoE + 951 Pi + 317 PPi  (cytosol)
   Genes: APOE

6. Adf Protein Assembly (r1293), EC 3.1.1.13
   8 alanine + 3 asparagine + 7 aspartate + 420 ATP + 5 cysteine + 10 glutamate + 5 glutamine + 5 glycine + 420 H2O + histidine + 4 isoleucine + 6 leucine + 12 lysine + 3 methionine + 9 phenylalanine + 3 proline + 7 serine + 4 threonine + tryptophan + tyrosine + 11 valine → 315 ADP + 105 AMP + 315 Pi + 105 PPi + thioredoxin  (cytosol)
   Genes: TXN

7. Mtrx Protein Assembly (r1294), EC 3.1.1.13
   11 alanine + 9 arginine + 4 asparagine + 12 aspartate + 664 ATP + 3 cysteine + 6 glutamate + 10 glutamine + 10 glycine + 664 H2O + 3 histidine + 9 isoleucine + 15 leucine + 11 lysine + 4 methionine + 6 phenylalanine + 12 proline + 8 serine + 12 threonine + 2 tryptophan + 2 tyrosine + 17 valine → 498 ADP + 166 AMP + 498 Pi + 166 PPi + thioredoxin  (cytosol)
   Genes: TXN2

8. Albumin Protein Assembly (r1092)
   63 alanine + 27 arginine + 17 asparagine + 36 aspartate + 2436 ATP + 35 cysteine + 62 glutamate + 20 glutamine + 13 glycine + 2436 H2O + 16 histidine + 9 isoleucine + 64 leucine + 60 lysine + 7 methionine + 35 phenylalanine + 24 proline + 28 serine + 29 threonine + 2 tryptophan + 19 tyrosine + 43 valine → 1827 ADP + 609 AMP + 1827 Pi + 609 PPi + albumin  (cytosol)
   Genes: ALB

9. HMR_9047
   H2O [extracellular] → H2O [boundary]

10. HMR_9048
   O2 [extracellular] → O2 [boundary]

11. HMR_9058
   CO2 [extracellular] → CO2 [boundary]

12. HMR_9072
   Pi [extracellular] → Pi [boundary]

13. HMR_9073
   NH3 [extracellular] → NH3 [boundary]

14. HMR_9077
   Na+ [extracellular] → Na+ [boundary]

15. HMR_9079
   H+ [extracellular] → H+ [boundary]

16. HMR_9081
   K+ [extracellular] → K+ [boundary]

17. HMR_9255
   ADP [extracellular] → ADP [boundary]

18. HMR_9262
   AMP [extracellular] → AMP [boundary]

19. HMR_9287
   CMP [extracellular] → CMP [boundary]

20. HMR_9340
   GDP [extracellular] → GDP [boundary]

21. HMR_9352
   GTP [extracellular] → GTP [boundary]

22. HMR_9354
   H2O2 [extracellular] → H2O2 [boundary]

23. HMR_9376
   NAD+ [extracellular] → NAD+ [boundary]

24. HMR_9377
   NADP+ [extracellular] → NADP+ [boundary]

25. HMR_9435
   UDP [extracellular] → UDP [boundary]

26. Demand for Asn-X-Ser/Thr, Lysosomal (DM_Asn_X_Ser_Thr_ly_)
   L-asparagine [lysosome] → L-asparagine [boundary] Closed in the default model.

27. Demand for Alpha-Tocotrienol (DM_avite2_c_)
   alpha-tocotrienol [cytosol] → alpha-tocotrienol [boundary] Closed in the default model.

28. (reversible) (HMR_9152_REV)
   alpha-tocotrienol [boundary] → alpha-tocotrienol [extracellular]

29. HMR_9152
   alpha-tocotrienol [extracellular] → alpha-tocotrienol [boundary]

30. Demand for dATP (DM_datp_m_)
   dATP [mitochondria] → dATP [boundary] Closed in the default model.

31. Demand for dATP, Nuclear (DM_datp_n_)
   dATP [nucleus] → dATP [boundary] Closed in the default model.

32. Demand for dCTP (DM_dctp_m_)
   dCTP [mitochondria] → dCTP [boundary] Closed in the default model.

33. Demand for dCTP, Nuclear (DM_dctp_n_)
   dCTP [nucleus] → dCTP [boundary] Closed in the default model.

34. Demand for  Deacylated-(Phosphoethanolaminyl-Dimannosyl),(Phosphoethanolaminyl)-Mannosyl-Glucosaminyl-Acylphosphatidylinositol,  Endoplasmatic Reticulum (DM_dem2emgacpail_prot_hs_r_)
   dem2emgacpail [endoplasmic reticulum] → dem2emgacpail [boundary] Closed in the default model.

35. Demand for  Deacylated-Glycophosphatidylinositol (Gpi)-Anchored Protein,  Endoplasmatic Reticulum (DM_dgpi_prot_hs_r_)
   dgpi [endoplasmic reticulum] → dgpi [boundary] Closed in the default model.

36. Demand for dGTP, Mitochondrial (DM_dgtp_m_)
   dGTP [mitochondria] → dGTP [boundary] Closed in the default model.

37. Exchange of dGTP (reversible) (EX_dgtp[e]_REV)
   dGTP [boundary] → dGTP [extracellular]

38. Exchange of dGTP (EX_dgtp[e])
   dGTP [extracellular] → dGTP [boundary]

39. Demand for dGTP, Nuclear (DM_dgtp_n_)
   dGTP [nucleus] → dGTP [boundary] Closed in the default model.

40. Demand for dTTP (DM_dttp_m_)
   dTTP [mitochondria] → dTTP [boundary] Closed in the default model.

41. Exchange of dTTP (reversible) (EX_dttp[e]_REV)
   dTTP [boundary] → dTTP [extracellular]

42. Exchange of dTTP (EX_dttp[e])
   dTTP [extracellular] → dTTP [boundary]

43. Demand for dTTP, Nuclear (DM_dttp_n_)
   dTTP [nucleus] → dTTP [boundary] Closed in the default model.

44. Demand for Ethanolamine Phosphate (DM_ethamp_r_)
   ethanolamine-phosphate [endoplasmic reticulum] → ethanolamine-phosphate [boundary] Closed in the default model.

45. Demand for  Glycophosphatidylinositol (Gpi) Signal Sequence (C-Terminal Peptide),  Endoplasmatic Reticulum (DM_gpi_sig_er_)
   gpi [endoplasmic reticulum] → gpi [boundary] Closed in the default model.

46. Demand for  Phosphoethanolaminyl-Trimannosyl-Glucosaminyl-Acylphosphatidylinositol (H6),  Endoplasmatic Reticulum (DM_m_em_3gacpail_prot_hs_r_)
   m3gacpail [endoplasmic reticulum] → m3gacpail [boundary] Closed in the default model.

47. Demand for  ({[(mannosyl),(phosphoethanolaminyl)]-dimannosyl},{phosphoethanolaminyl})-mannosyl-glucosaminyl-acylphosphatidylinositol-Protein (M4B),  Endoplasmatic Reticulum (DM_mem2emgacpail_prot_hs_r_)
   mem2emgacpail [endoplasmic reticulum] → mem2emgacpail [boundary] Closed in the default model.

48. Demand for Ser/Thr, Lysosomal (DM_Ser_Thr_ly_)
   Protein-Linked Serine Or Threonine Residue (O-Glycosylation Site) [lysosome] → Protein-Linked Serine Or Threonine Residue (O-Glycosylation Site) [boundary] Closed in the default model.

49. Demand for Ser-Gly/Ala-X-Gly, Lysosomal (DM_Ser_Gly_Ala_X_Gly_ly_)
   L-serine [lysosome] → L-serine [boundary] Closed in the default model.

50. Demand for  Spermine,  Cytosolic (DM_sprm_c_)
   spermine [cytosol] → spermine [boundary] Closed in the default model.

51. (reversible) (HMR_9715_REV)
   spermine [boundary] → spermine [extracellular]

52. HMR_9715
   spermine [extracellular] → spermine [boundary]

53. Demand for  T-Antigen (Core 1),  Golgi Apparatus (DM_T_antigen_g_)
   T-antigen [Golgi apparatus] → T-antigen [boundary] Closed in the default model.

54. Demand for Gamma-Tocopherol (DM_yvite_c_)
   gamma-tocopherol [cytosol] → gamma-tocopherol [boundary] Closed in the default model.

55. (reversible) (HMR_9153_REV)
   gamma-tocopherol [boundary] → gamma-tocopherol [extracellular]

56. HMR_9153
   gamma-tocopherol [extracellular] → gamma-tocopherol [boundary]

57. Exchange of ATP (EX_atp[e])
   ATP [extracellular] → ATP [boundary]

58. Citrulline Sink (sink_citr[c])
   citrulline [cytosol] → citrulline [boundary] Closed in the default model.

59. (reversible) (HMR_9201_REV)
   citrulline [boundary] → citrulline [extracellular]

60. HMR_9201
   citrulline [extracellular] → citrulline [boundary]

61. Glycophosphatidylinositol (Gpi)-Anchored Protein Precursor Sink (sink_pre_prot[r])
   glycophosphatidylinositol-(GPI)-anchored-protein-precursor [endoplasmic reticulum] → glycophosphatidylinositol-(GPI)-anchored-protein-precursor [boundary] Closed in the default model.

62. (reversible) (HMR_9204_REV)
   glycophosphatidylinositol-(GPI)-anchored-protein-precursor [boundary] → glycophosphatidylinositol-(GPI)-anchored-protein-precursor [extracellular]

63. HMR_9204
   glycophosphatidylinositol-(GPI)-anchored-protein-precursor [extracellular] → glycophosphatidylinositol-(GPI)-anchored-protein-precursor [boundary]

64. Exchange of Flavin Adenine Dinucleotide Oxidized (EX_fad[e])
   FAD [extracellular] → FAD [boundary]

65. Exchange of Coenzyme A (EX_coa[e])
   CoA [extracellular] → CoA [boundary]

66. Demand for Taurine (DM_taur[c])
   taurine [cytosol] → taurine [boundary] Closed in the default model.

67. (reversible) (HMR_9418_REV)
   taurine [boundary] → taurine [extracellular]

68. HMR_9418
   taurine [extracellular] → taurine [boundary]

69. Demand for Phosphatidylethanolamine, Endoplasmatic Reticulum (DM_pe_hs[r])
   PE-LD pool [endoplasmic reticulum] → PE-LD pool [boundary] Closed in the default model.

70. Exchange of Phosphatidylethanolamine (reversible) (EX_pe_hs[e]_REV)
   PE-LD pool [boundary] → PE-LD pool [extracellular]

71. Exchange of Phosphatidylethanolamine (EX_pe_hs[e])
   PE-LD pool [extracellular] → PE-LD pool [boundary]

72. Demand for Palmitoyl Coenzyme A (DM_pmtcoa[r])
   palmitoyl-CoA [endoplasmic reticulum] → palmitoyl-CoA [boundary] Closed in the default model.

73. Sink for 5(S)-HPETE (sink_5hpet[c])
   5(S)-HPETE [cytosol] → 5(S)-HPETE [boundary] Closed in the default model.

74. Demand for Trans-4-Hydroxy-L-Proline (DM_4hrpo)
   trans-4-hydroxy-L-proline [mitochondria] → trans-4-hydroxy-L-proline [boundary] Closed in the default model.

75. Exchange of Hydroxy Proline (reversible) (EX_4hpro[e]_REV)
   trans-4-hydroxy-L-proline [boundary] → trans-4-hydroxy-L-proline [extracellular]

76. Exchange of Hydroxy Proline (EX_4hpro[e])
   trans-4-hydroxy-L-proline [extracellular] → trans-4-hydroxy-L-proline [boundary]

77. Demand for L-Cystine (DM_Lcystin)
   cystine [cytosol] → cystine [boundary] Closed in the default model.

78. (reversible) (HMR_9363_REV)
   cystine [boundary] → cystine [extracellular]

79. HMR_9363
   cystine [extracellular] → cystine [boundary]

80. Demand for Anthranilate (DM_anth)
   anthranilate [cytosol] → anthranilate [boundary] Closed in the default model.

81. Demand for Folic Aicd (DM_fol)
   folate [cytosol] → folate [boundary] Closed in the default model.

82. (reversible) (HMR_9146_REV)
   folate [boundary] → folate [extracellular]

83. HMR_9146
   folate [extracellular] → folate [boundary]

84. Demand for Nicotinamide (DM_ncam)
   nicotinamide [cytosol] → nicotinamide [boundary] Closed in the default model.

85. (reversible) (HMR_9378_REV)
   nicotinamide [boundary] → nicotinamide [extracellular]

86. HMR_9378
   nicotinamide [extracellular] → nicotinamide [boundary]

87. Demand for (R)-Pantothenate (DM_pnto_R)
   pantothenate [cytosol] → pantothenate [boundary] Closed in the default model.

88. (reversible) (HMR_9145_REV)
   pantothenate [boundary] → pantothenate [extracellular]

89. HMR_9145
   pantothenate [extracellular] → pantothenate [boundary]

90. Exchange of S-Adenosyl-L-Homocysteine (EX_ahcys[e])
   SAH [extracellular] → SAH [boundary]

91. Demand for  Ascorbic Acid (DM_ascb_L[c])
   ascorbate [cytosol] → ascorbate [boundary] Closed in the default model.

92. (reversible) (HMR_9158_REV)
   ascorbate [boundary] → ascorbate [extracellular]

93. HMR_9158
   ascorbate [extracellular] → ascorbate [boundary]

94. Exchange of S-Adenosyl-L-Methionine (EX_amet[e])
   SAM [extracellular] → SAM [boundary]

95. Demand for Potassium (DM_K_c_)
   K+ [cytosol] → K+ [boundary] Closed in the default model.

96. Demand for ITP, Nuclear (DM_itp[n])
   ITP [nucleus] → ITP [boundary] Closed in the default model.

97. (reversible) (HMR_9155_REV)
   ITP [boundary] → ITP [extracellular]

98. HMR_9155
   ITP [extracellular] → ITP [boundary]

99. Demand for Phosphatidylethanolamine (DM_pe_hs[c])
   PE-LD pool [cytosol] → PE-LD pool [boundary] Closed in the default model.

100. Demand for Adenosine-5'-Diphosphate-D-Ribose 2-Phosphate (DM_adprbp[c])
   ADP-ribose-2-phosphate [cytosol] → ADP-ribose-2-phosphate [boundary] Closed in the default model.

101. (reversible) (HMR_9256_REV)
   ADP-ribose-2-phosphate [boundary] → ADP-ribose-2-phosphate [extracellular]

102. HMR_9256
   ADP-ribose-2-phosphate [extracellular] → ADP-ribose-2-phosphate [boundary]

103. Demand for 2-Oxoglutarate (DM_akg[c])
   AKG [cytosol] → AKG [boundary] Closed in the default model.

104. (reversible) (HMR_9259_REV)
   AKG [boundary] → AKG [extracellular]

105. HMR_9259
   AKG [extracellular] → AKG [boundary]

106. Demand for Formate (DM_for[c])
   formate [cytosol] → formate [boundary] Closed in the default model.

107. (reversible) (HMR_9318_REV)
   formate [boundary] → formate [extracellular]

108. HMR_9318
   formate [extracellular] → formate [boundary]

109. Demand for 1D-Myo-Inositol 1,3,4,5-Tetrakisphosphate (DM_mi1345p[c])
   1D-myo-inositol-1,3,4,5-tetrakisphosphate [cytosol] → 1D-myo-inositol-1,3,4,5-tetrakisphosphate [boundary] Closed in the default model.

110. Demand for 1D-Myo-Inositol 1,3,4-Trisphosphate (DM_mi134p[c])
   1D-myo-inositol-1,3,4-trisphosphate [cytosol] → 1D-myo-inositol-1,3,4-trisphosphate [boundary] Closed in the default model.

111. Demand for 1D-Myo-Inositol 1,4,5-Trisphosphate (DM_mi145p[c])
   D-myo-inositol-1,4,5-trisphosphate [cytosol] → D-myo-inositol-1,4,5-trisphosphate [boundary] Closed in the default model.

112. Demand for (1R,2R,3R,4R,5R,6S)-2,3,5,6-Tetrahydroxy-4-(Phosphonatooxy)Cyclohexyl Phosphate (DM_mi14p[c])
   1D-myo-inositol-1,4-bisphosphate [cytosol] → 1D-myo-inositol-1,4-bisphosphate [boundary] Closed in the default model.

113. Demand for Phosphatidylcholine (DM_pchol_hs[c])
   PC-LD pool [cytosol] → PC-LD pool [boundary] Closed in the default model.

114. Exchange of Phosphatidylcholine (Homo Sapiens)  (reversible) (EX_pchol_hs[e]_REV)
   PC-LD pool [boundary] → PC-LD pool [extracellular]

115. Exchange of Phosphatidylcholine (Homo Sapiens) (EX_pchol_hs[e])
   PC-LD pool [extracellular] → PC-LD pool [boundary]

116. Demand for N-Acetylmethionine (DM_C02712[c])
   N-acetylmethionine [cytosol] → N-acetylmethionine [boundary] Closed in the default model.

117. sink_11_cis_retfa[c]
   fatty acid-retinol pool [cytosol] → fatty acid-retinol pool [boundary] Closed in the default model.

118. Sink for Chenodeoxycholate (sink_C02528[c])
   Chenodeoxycholate [cytosol] → Chenodeoxycholate [boundary] Closed in the default model.

119. Exchange of Chenodeoxycholate  (reversible) (EX_C02528[e]_REV)
   Chenodeoxycholate [boundary] → Chenodeoxycholate [extracellular]

120. Exchange of Chenodeoxycholate (EX_C02528[e])
   Chenodeoxycholate [extracellular] → Chenodeoxycholate [boundary]

121. Sink for Lithocholate (sink_HC02191[c])
   lithocholate [cytosol] → lithocholate [boundary] Closed in the default model.

122. Exchange of Lithocholate  (reversible) (EX_HC02191[e]_REV)
   lithocholate [boundary] → lithocholate [extracellular]

123. Exchange of Lithocholate (EX_HC02191[e])
   lithocholate [extracellular] → lithocholate [boundary]

124. Sink for Ursodeoxycholate (sink_HC02194[c])
   ursodeoxycholate [cytosol] → ursodeoxycholate [boundary] Closed in the default model.

125. Ursodeoxycholic acid exchange (reversible) (EX_HC02194[e]_REV)
   ursodeoxycholate [boundary] → ursodeoxycholate [extracellular]

126. Ursodeoxycholic acid exchange (EX_HC02194[e])
   ursodeoxycholate [extracellular] → ursodeoxycholate [boundary]

127. Sink for Tauroursodeoxycholate (sink_HC02195[c])
   tauroursodeoxycholate [cytosol] → tauroursodeoxycholate [boundary] Closed in the default model.

128. Exchange of Tauroursodeoxycholate  (reversible) (EX_HC02195[e]_REV)
   tauroursodeoxycholate [boundary] → tauroursodeoxycholate [extracellular]

129. Exchange of Tauroursodeoxycholate (EX_HC02195[e])
   tauroursodeoxycholate [extracellular] → tauroursodeoxycholate [boundary]

130. Sink for Glycoursodeoxycholate (sink_HC02196[c])
   glycoursodeoxycholate [cytosol] → glycoursodeoxycholate [boundary] Closed in the default model.

131. Exchange of Glycoursodeoxycholate  (reversible) (EX_HC02196[e]_REV)
   glycoursodeoxycholate [boundary] → glycoursodeoxycholate [extracellular]

132. Exchange of Glycoursodeoxycholate (EX_HC02196[e])
   glycoursodeoxycholate [extracellular] → glycoursodeoxycholate [boundary]

133. Sink for Sulfotaurolithocholate (sink_HC02198[c])
   sulfotaurolithocholate [cytosol] → sulfotaurolithocholate [boundary] Closed in the default model.

134. Exchange of 2-[ (4R)-4-[ (1S, 2S, 5R, 7R, 10R, 11S, 14R, 15R)-2, 15-Dimethyl-5- (Sulfonatooxy)Tetracyclo[8.7.0.0^{2, 7}.0^{11, 15}]Heptadecan-14-Yl]Pentanamido]Ethane-1-Sulfonate  (reversible) (EX_HC02198[e]_REV)
   sulfotaurolithocholate [boundary] → sulfotaurolithocholate [extracellular]

135. Exchange of 2-[ (4R)-4-[ (1S, 2S, 5R, 7R, 10R, 11S, 14R, 15R)-2, 15-Dimethyl-5- (Sulfonatooxy)Tetracyclo[8.7.0.0^{2, 7}.0^{11, 15}]Heptadecan-14-Yl]Pentanamido]Ethane-1-Sulfonate (EX_HC02198[e])
   sulfotaurolithocholate [extracellular] → sulfotaurolithocholate [boundary]

136. Sink for Sulfochenodeoxycholate (sink_HC02220[c])
   sulfochenodeoxycholate [cytosol] → sulfochenodeoxycholate [boundary] Closed in the default model.

137. Chenodeoxycholic acid 3-sulfate exchange (reversible) (EX_HC02220[e]_REV)
   sulfochenodeoxycholate [boundary] → sulfochenodeoxycholate [extracellular]

138. Chenodeoxycholic acid 3-sulfate exchange (EX_HC02220[e])
   sulfochenodeoxycholate [extracellular] → sulfochenodeoxycholate [boundary]

139. Sink for Tyr-194 Of Apo-Glycogenin Protein (Primer For Glycogen Synthesis) (sink_Tyr_ggn[c])
   Tyr-194 Of Apo-Glycogenin Protein (Primer For Glycogen Synthesis) [cytosol] → Tyr-194 Of Apo-Glycogenin Protein (Primer For Glycogen Synthesis) [boundary] Closed in the default model.

140. sink_avite1[c]
   alpha-tocopherol [cytosol] → alpha-tocopherol [boundary] Closed in the default model.

141. (reversible) (HMR_9151_REV)
   alpha-tocopherol [boundary] → alpha-tocopherol [extracellular]

142. HMR_9151
   alpha-tocopherol [extracellular] → alpha-tocopherol [boundary]

143. sink_btn[c]
   biotin [cytosol] → biotin [boundary] Closed in the default model.

144. (reversible) (HMR_9109_REV)
   biotin [boundary] → biotin [extracellular]

145. HMR_9109
   biotin [extracellular] → biotin [boundary]

146. sink_c226coa[c]
   (4Z,7Z,10Z,13Z,16Z,19Z)-docosahexaenoyl-CoA [cytosol] → (4Z,7Z,10Z,13Z,16Z,19Z)-docosahexaenoyl-CoA [boundary] Closed in the default model.

147. sink_chol[c]
   choline [cytosol] → choline [boundary] Closed in the default model.

148. (reversible) (HMR_9083_REV)
   choline [boundary] → choline [extracellular]

149. HMR_9083
   choline [extracellular] → choline [boundary]

150. Sink for Cholate (sink_cholate[c])
   cholate [cytosol] → cholate [boundary] Closed in the default model.

151. (reversible) (HMR_9280_REV)
   cholate [boundary] → cholate [extracellular]

152. HMR_9280
   cholate [extracellular] → cholate [boundary]

153. sink_coa[c]
   CoA [cytosol] → CoA [boundary] Closed in the default model.

154. Sink for Cervonic Acid, C22:6 N-3 (sink_crvnc[c])
   DHA [cytosol] → DHA [boundary] Closed in the default model.

155. Exchange of Nc22:6  (reversible) (EX_crvnc[e]_REV)
   DHA [boundary] → DHA [extracellular]

156. Exchange of Nc22:6 (EX_crvnc[e])
   DHA [extracellular] → DHA [boundary]

157. Sink for Glycochenodeoxycholate (sink_dgchol[c])
   glycochenodeoxycholate [cytosol] → glycochenodeoxycholate [boundary] Closed in the default model.

158. (reversible) (HMR_9283_REV)
   glycochenodeoxycholate [boundary] → glycochenodeoxycholate [extracellular]

159. HMR_9283
   glycochenodeoxycholate [extracellular] → glycochenodeoxycholate [boundary]

160. sink_doco13ecoa[c]
   13-Docosenoyl Coenzyme A [cytosol] → 13-Docosenoyl Coenzyme A [boundary] Closed in the default model.

161. sink_fad[c]
   FAD [cytosol] → FAD [boundary] Closed in the default model.

162. Sink for Glycocholate (sink_gchola[c])
   glycocholate [cytosol] → glycocholate [boundary] Closed in the default model.

163. (reversible) (HMR_9281_REV)
   glycocholate [boundary] → glycocholate [extracellular]

164. HMR_9281
   glycocholate [extracellular] → glycocholate [boundary]

165. sink_glygn2[c]
   glycogenin G4G7 [cytosol] → glycogenin G4G7 [boundary] Closed in the default model.

166. Exchange of Glycogen, Structure 2 (Glycogenin-1, 6-{7[1, 4-Glc], 4[1, 4-Glc]})  (reversible) (EX_glygn2[e]_REV)
   glycogenin G4G7 [boundary] → glycogenin G4G7 [extracellular]

167. Exchange of Glycogen, Structure 2 (Glycogenin-1, 6-{7[1, 4-Glc], 4[1, 4-Glc]}) (EX_glygn2[e])
   glycogenin G4G7 [extracellular] → glycogenin G4G7 [boundary]

168. sink_hdca[c]
   palmitate [cytosol] → palmitate [boundary] Closed in the default model.

169. Exchange of Hexadecanoate (N-C16:0)  (reversible) (EX_hdca[e]_REV)
   palmitate [boundary] → palmitate [extracellular]

170. Exchange of Hexadecanoate (N-C16:0) (EX_hdca[e])
   palmitate [extracellular] → palmitate [boundary]

171. sink_lnlc[c]
   linoleate [cytosol] → linoleate [boundary] Closed in the default model.

172. (reversible) (HMR_9035_REV)
   linoleate [boundary] → linoleate [extracellular]

173. HMR_9035
   linoleate [extracellular] → linoleate [boundary]

174. sink_lnlccoa[c]
   linoleoyl-CoA [cytosol] → linoleoyl-CoA [boundary] Closed in the default model.

175. sink_lnlncacoa[c]
   linolenoyl-CoA [cytosol] → linolenoyl-CoA [boundary] Closed in the default model.

176. sink_lnlncgcoa[c]
   gamma-linolenoyl-CoA [cytosol] → gamma-linolenoyl-CoA [boundary] Closed in the default model.

177. sink_nad[c]
   NAD+ [cytosol] → NAD+ [boundary] Closed in the default model.

178. sink_nadp[c]
   NADP+ [cytosol] → NADP+ [boundary] Closed in the default model.

179. sink_odecoa[c]
   oleoyl-CoA [cytosol] → oleoyl-CoA [boundary] Closed in the default model.

180. sink_pmtcoa[c]
   palmitoyl-CoA [cytosol] → palmitoyl-CoA [boundary] Closed in the default model.

181. sink_pydam[c]
   pyridoxamine [cytosol] → pyridoxamine [boundary] Closed in the default model.

182. (reversible) (HMR_9399_REV)
   pyridoxamine [boundary] → pyridoxamine [extracellular]

183. HMR_9399
   pyridoxamine [extracellular] → pyridoxamine [boundary]

184. sink_pydx[c]
   pyridoxal [cytosol] → pyridoxal [boundary] Closed in the default model.

185. sink_pydxn[c]
   pyridoxine [cytosol] → pyridoxine [boundary] Closed in the default model.

186. sink_retfa[c]
   Fatty Acid Retinol [cytosol] → Fatty Acid Retinol [boundary] Closed in the default model.

187. sink_retinol[c]
   retinol [cytosol] → retinol [boundary] Closed in the default model.

188. sink_stcoa[c]
   stearoyl-CoA [cytosol] → stearoyl-CoA [boundary] Closed in the default model.

189. Sink for Taurocholate (sink_tchola[c])
   taurocholate [cytosol] → taurocholate [boundary] Closed in the default model.

190. (reversible) (HMR_9282_REV)
   taurocholate [boundary] → taurocholate [extracellular]

191. HMR_9282
   taurocholate [extracellular] → taurocholate [boundary]

192. Sink for Taurochenodeoxycholate (sink_tdchola[c])
   taurochenodeoxycholate [cytosol] → taurochenodeoxycholate [boundary] Closed in the default model.

193. (reversible) (HMR_9284_REV)
   taurochenodeoxycholate [boundary] → taurochenodeoxycholate [extracellular]

194. HMR_9284
   taurochenodeoxycholate [extracellular] → taurochenodeoxycholate [boundary]

195. Sink for Taurodeoxycholic Acid (sink_tdechola[c])
   taurodeoxycholate [cytosol] → taurodeoxycholate [boundary] Closed in the default model.

196. Exchange of Taurodeoxycholic Acid (reversible) (EX_tdechola[e]_REV)
   taurodeoxycholate [boundary] → taurodeoxycholate [extracellular]

197. Exchange of Taurodeoxycholic Acid (EX_tdechola[e])
   taurodeoxycholate [extracellular] → taurodeoxycholate [boundary]

198. sink_thf[c]
   THF [cytosol] → THF [boundary] Closed in the default model.

199. (reversible) (HMR_9421_REV)
   THF [boundary] → THF [extracellular]

200. HMR_9421
   THF [extracellular] → THF [boundary]

201. sink_thmpp[c]
   thiamin-PP [cytosol] → thiamin-PP [boundary] Closed in the default model.

202. sink_thmtp[c]
   thiamin-PPP [cytosol] → thiamin-PPP [boundary] Closed in the default model.

203. (reversible) (HMR_9106_REV)
   thiamin-PPP [boundary] → thiamin-PPP [extracellular]

204. HMR_9106
   thiamin-PPP [extracellular] → thiamin-PPP [boundary]

205. sink_tmndnc[c]
   EPA [cytosol] → EPA [boundary] Closed in the default model.

206. Exchange of Timnodonic Acid  (reversible) (EX_tmndnc[e]_REV)
   EPA [boundary] → EPA [extracellular]

207. Exchange of Timnodonic Acid (EX_tmndnc[e])
   EPA [extracellular] → EPA [boundary]

208. sink_tmndnccoa[c]
   (5Z,8Z,11Z,14Z,17Z)-eicosapentaenoyl-CoA [cytosol] → (5Z,8Z,11Z,14Z,17Z)-eicosapentaenoyl-CoA [boundary] Closed in the default model.

209. sink_vitd3[c]
   vitamin D3 [cytosol] → vitamin D3 [boundary] Closed in the default model.

210. Sink for 3Alpha, 7Alpha-Dihydroxy-5Beta-Cholestanate (sink_dhcholestanate[c])
   3alpha,7alpha-dihydroxy-5beta-cholestanate [cytosol] → 3alpha,7alpha-dihydroxy-5beta-cholestanate [boundary] Closed in the default model.

211. Exchange of 3Alpha, 7Alpha-Dihydroxy-5Beta-Cholestanate (reversible) (EX_dhcholestanate[e]_REV)
   3alpha,7alpha-dihydroxy-5beta-cholestanate [boundary] → 3alpha,7alpha-dihydroxy-5beta-cholestanate [extracellular]

212. Exchange of 3Alpha, 7Alpha-Dihydroxy-5Beta-Cholestanate (EX_dhcholestanate[e])
   3alpha,7alpha-dihydroxy-5beta-cholestanate [extracellular] → 3alpha,7alpha-dihydroxy-5beta-cholestanate [boundary]

213. Sink for 3Alpha, 7Alpha, 12Alpha-Trihydroxy-5Beta-Cholestanoate (sink_thcholstoic[c])
   3alpha,7alpha,12alpha-trihydroxy-5beta-cholestanate [cytosol] → 3alpha,7alpha,12alpha-trihydroxy-5beta-cholestanate [boundary] Closed in the default model.

214. Exchange of 3Alpha, 7Alpha, 12Alpha-Trihydroxy-5Beta-Cholestanoate (reversible) (EX_thcholstoic[e]_REV)
   3alpha,7alpha,12alpha-trihydroxy-5beta-cholestanate [boundary] → 3alpha,7alpha,12alpha-trihydroxy-5beta-cholestanate [extracellular]

215. Exchange of 3Alpha, 7Alpha, 12Alpha-Trihydroxy-5Beta-Cholestanoate (EX_thcholstoic[e])
   3alpha,7alpha,12alpha-trihydroxy-5beta-cholestanate [extracellular] → 3alpha,7alpha,12alpha-trihydroxy-5beta-cholestanate [boundary]

216. Sink for 5Beta-Cholestane-3Alpha, 7Alpha, 26-Triol (sink_xol7ah3[c])
   5beta-cholestane-3alpha,7alpha,26-triol [cytosol] → 5beta-cholestane-3alpha,7alpha,26-triol [boundary] Closed in the default model.

217. Exchange of 5Beta-Cholestane-3Alpha, 7Alpha, 26-Triol (reversible) (EX_xol7ah3[e]_REV)
   5beta-cholestane-3alpha,7alpha,26-triol [boundary] → 5beta-cholestane-3alpha,7alpha,26-triol [extracellular]

218. Exchange of 5Beta-Cholestane-3Alpha, 7Alpha, 26-Triol (EX_xol7ah3[e])
   5beta-cholestane-3alpha,7alpha,26-triol [extracellular] → 5beta-cholestane-3alpha,7alpha,26-triol [boundary]

219. Sink for 7Alpha-Hydroxycholest-4-En-3-One (sink_xol7aone[c])
   7alpha-hydroxycholest-4-en-3-one [cytosol] → 7alpha-hydroxycholest-4-en-3-one [boundary] Closed in the default model.

220. Exchange of 7Alpha-Hydroxycholest-4-En-3-One (reversible) (EX_xol7aone[e]_REV)
   7alpha-hydroxycholest-4-en-3-one [boundary] → 7alpha-hydroxycholest-4-en-3-one [extracellular]

221. Exchange of 7Alpha-Hydroxycholest-4-En-3-One (EX_xol7aone[e])
   7alpha-hydroxycholest-4-en-3-one [extracellular] → 7alpha-hydroxycholest-4-en-3-one [boundary]

222. Sink for 7Alpha, 12Alpha-Dihydroxycholest-4-En-3-One (sink_xoldiolone[c])
   7alpha,12alpha-dihydroxycholest-4-en-3-one [cytosol] → 7alpha,12alpha-dihydroxycholest-4-en-3-one [boundary] Closed in the default model.

223. Exchange of 7Alpha, 12Alpha-Dihydroxycholest-4-En-3-One (reversible) (EX_xoldiolone[e]_REV)
   7alpha,12alpha-dihydroxycholest-4-en-3-one [boundary] → 7alpha,12alpha-dihydroxycholest-4-en-3-one [extracellular]

224. Exchange of 7Alpha, 12Alpha-Dihydroxycholest-4-En-3-One (EX_xoldiolone[e])
   7alpha,12alpha-dihydroxycholest-4-en-3-one [extracellular] → 7alpha,12alpha-dihydroxycholest-4-en-3-one [boundary]

225. Sink for 7-Ketolithocholate (sink_7klitchol[c])
   7-Ketolithocholate [cytosol] → 7-Ketolithocholate [boundary] Closed in the default model.

226. Exchange of 7-Ketolithocholate (reversible) (EX_7klitchol[e]_REV)
   7-Ketolithocholate [boundary] → 7-Ketolithocholate [extracellular]

227. Exchange of 7-Ketolithocholate (EX_7klitchol[e])
   7-Ketolithocholate [extracellular] → 7-Ketolithocholate [boundary]

228. Sink for Deoxycholate (sink_dchac[c])
   3alpha,12alpha-dihydroxy-5beta-cholanate [cytosol] → 3alpha,12alpha-dihydroxy-5beta-cholanate [boundary] Closed in the default model.

229. Exchange of Deoxycholic Acid (reversible) (EX_dchac[e]_REV)
   3alpha,12alpha-dihydroxy-5beta-cholanate [boundary] → 3alpha,12alpha-dihydroxy-5beta-cholanate [extracellular]

230. Exchange of Deoxycholic Acid (EX_dchac[e])
   3alpha,12alpha-dihydroxy-5beta-cholanate [extracellular] → 3alpha,12alpha-dihydroxy-5beta-cholanate [boundary]

231. Sink for Cholestane-3, 7, 12, 24, 25-Pentol (sink_CE1273[c])
   5beta-cholestane-3alpha,7alpha,12alpha,24s,25-pentol [cytosol] → 5beta-cholestane-3alpha,7alpha,12alpha,24s,25-pentol [boundary] Closed in the default model.

232. Transport of 5Beta-Cholestane-3Alpha, 7Alpha, 12Alpha, 24S, 25-Pentol, ABC Transport (reversible) (EX_CE1273[e]_REV)
   5beta-cholestane-3alpha,7alpha,12alpha,24s,25-pentol [boundary] → 5beta-cholestane-3alpha,7alpha,12alpha,24s,25-pentol [extracellular]

233. Transport of 5Beta-Cholestane-3Alpha, 7Alpha, 12Alpha, 24S, 25-Pentol, ABC Transport (EX_CE1273[e])
   5beta-cholestane-3alpha,7alpha,12alpha,24s,25-pentol [extracellular] → 5beta-cholestane-3alpha,7alpha,12alpha,24s,25-pentol [boundary]

234. Exchange of Ppi (EX_ppi[e])
   PPi [extracellular] → PPi [boundary]

235. Exchange of Ammonia (EX_nh4[e])
   NH4+ [extracellular] → NH4+ [boundary]

236. Sink for 3, 4-Dihydroxyphenylacetaldehyde (sink_34dhpac[c])
   3,4-dihydroxyphenylacetaldehyde [cytosol] → 3,4-dihydroxyphenylacetaldehyde [boundary] Closed in the default model.

237. Demand for  Nitrite (DM_no2[c])
   nitrite [cytosol] → nitrite [boundary] Closed in the default model.

238. Demand for  Gd3,  Lysosomal (DM_gd3_hs[l])
   GD3 [lysosome] → GD3 [boundary] Closed in the default model.

239. Exchange/Demand Reaction (reversible) (EX_gd3_hs[e]_REV)
   GD3 [boundary] → GD3 [extracellular]

240. Exchange/Demand Reaction (EX_gd3_hs[e])
   GD3 [extracellular] → GD3 [boundary]

241. Demand for  Gd3,  Golgi (DM_gd3_hs[g])
   GD3 [Golgi apparatus] → GD3 [boundary] Closed in the default model.

242. Demand for  Phosphocreatine,  Cytosolic (DM_pcreat[c])
   creatine-phosphate [cytosol] → creatine-phosphate [boundary] Closed in the default model.

243. Demand for  Sodium,  Peroxisomal (DM_na1[x])
   Na+ [peroxisome] → Na+ [boundary] Closed in the default model.

244. Demand for  Sodium,  Cytosolic (DM_na1[c])
   Na+ [cytosol] → Na+ [boundary] Closed in the default model.

245. Sink_Ser_Gly_Ala_X_Gly, Endoplasmic Reticulum (sink_Ser_Gly_Ala_X_Gly[r])
   L-serine [endoplasmic reticulum] → L-serine [boundary] Closed in the default model.

246. Demand for  HMR biomass renal cancer (DM_HMR_biomass_renalcancer)
   biomass [cytosol] → biomass [boundary] Closed in the default model.

247. (reversible) (HMR_10024_REV)
   biomass [boundary] → biomass [extracellular]

248. HMR_10024
   biomass [extracellular] → biomass [boundary]

249. DM_12dhchol(c) (DM_12dhchol[c])
   12-Dehydrocholic acid; 12-Oxodeoxycholic acid; 12oxo-3alpha,7alpha-Dihydroxy-5beta-cholan-24-oic acid [cytosol] → 12-Dehydrocholic acid; 12-Oxodeoxycholic acid; 12oxo-3alpha,7alpha-Dihydroxy-5beta-cholan-24-oic acid [boundary] Closed in the default model.